iRno_heart (BonnieDougherty/Cardiotoxicity): Transport (part 13 of 13)
Organism: an organism or community that the file does not name
2775 reactions and 436 genes.

2605. RCR20229
   7alpha,12alpha-dihydroxycholest-4-en-3-one [cytosol] <=> 7alpha,12alpha-dihydroxycholest-4-en-3-one [endoplasmic reticulum]
   Evidence: PMID 12543708, 12840657

2606. RCR20230, EC 6.2.1.7
   3alpha,7alpha,12alpha-trihydroxy-5beta-cholestanate [cytosol] <=> 3alpha,7alpha,12alpha-trihydroxy-5beta-cholestanate [mitochondrion]
   Genes: 79111 or 65192
   Evidence: PMID 12543708

2607. RCR20231
   3alpha,7alpha,12alpha-trihydroxy-5beta-cholestanate [cytosol] + ATP [cytosol] + H2O [cytosol] => 3alpha,7alpha,12alpha-trihydroxy-5beta-cholestanate [compartment p] + ADP [cytosol] + Pi [cytosol]
   Genes: 25270
   Evidence: PMID 17173541

2608. RCR20232
   3alpha,7alpha,12alpha-trihydroxy-5beta-cholestanate [compartment p] => 3alpha,7alpha,12alpha-trihydroxy-5beta-cholestanate [cytosol]

2609. RCR20510, EC 6.2.1.7
   3alpha,7alpha,12alpha-trihydroxy-5beta-cholestanate [cytosol] <=> 3alpha,7alpha,12alpha-trihydroxy-5beta-cholestanate [endoplasmic reticulum]
   Genes: 79111 or 65192
   Evidence: PMID 12543708

2610. RCR20269
   adenosine [cytosol] <=> adenosine [mitochondrion]
   Genes: 63997
   Evidence: PMID 12838422, 12006583, 14747464, 16595656, 17187757, 17279066, 7479738, 10722669, 14607828

2611. RCR20272
   2-oxobutyrate [cytosol] + H+ [cytosol] => 2-oxobutyrate [mitochondrion] + H+ [mitochondrion]
   Genes: 25027 or 80878 or 29735 or 303772 or 295356 or 65200 or 690212
   Evidence: PMID 12107270, 12739169, 12829793, 17245649, 18375207, 8476015, 8557697, 9786900

2612. RCR20273
   2-oxobutyrate [mitochondrion] + H+ [cytosol] => 2-oxobutyrate [cytosol] + H+ [mitochondrion]
   Genes: 25027 or 80878 or 29735 or 303772 or 295356 or 65200 or 690212
   Evidence: PMID 17603022, 6240978, 7876265

2613. RCR20320
   deoxyuridine [cytosol] <=> deoxyuridine [nucleus]

2614. RCR20321
   GMP [cytosol] <=> GMP [nucleus]

2615. RCR20534
   creatine [cytosol] => creatine [mitochondrion]
   Evidence: PMID 14977199, 3896131

2616. RCR20591
   thymidine [cytosol] <=> thymidine [mitochondrion]
   Genes: 63997
   Evidence: PMID 12838422, 12006583, 14747464, 16595656, 17187757, 17279066, 7479738, 10722669, 14607828

2617. RCR20599
   Fe2+ [cytosol] => Fe2+ [mitochondrion]
   Genes: 306000 or 688811

2618. RCR20632
   uridine [cytosol] <=> uridine [mitochondrion]
   Genes: 63997
   Evidence: PMID 10722669, 12838422, 14607828

2619. RCR20633
   cytidine [cytosol] <=> cytidine [mitochondrion]
   Genes: 63997
   Evidence: PMID 10722669, 12838422, 14607828

2620. RCR20676
   inosine [cytosol] <=> inosine [mitochondrion]
   Genes: 63997
   Evidence: PMID 10722669, 12838422, 14607828

2621. RCR20750
   cytidine [cytosol] <=> cytidine [nucleus]

2622. RCR20756
   uridine [cytosol] <=> uridine [nucleus]

2623. RCR20776
   adenosine [cytosol] <=> adenosine [compartment l]
   Genes: 353307
   Evidence: PMID 12838422, 15701636, 2925670

2624. RCR20778
   uridine [cytosol] <=> uridine [compartment l]
   Genes: 353307
   Evidence: PMID 12838422, 15701636, 2925670

2625. RCR20780
   cytidine [cytosol] <=> cytidine [compartment l]
   Genes: 353307
   Evidence: PMID 12838422, 15701636, 2925670

2626. RCR20782
   thymidine [cytosol] <=> thymidine [compartment l]
   Genes: 353307
   Evidence: PMID 12838422, 15701636, 2925670

2627. RCR20783
   GMP [cytosol] <=> GMP [compartment l]

2628. RCR20879
   cholesterol [cytosol] <=> cholesterol [Golgi apparatus]
   Genes: 266732 or 64474

2629. RCR20925
   ATP [cytosol] + cholesterol [Golgi apparatus] + H2O [cytosol] => ADP [cytosol] + cholesterol [cytosol] + Pi [cytosol]
   Genes: 313210

2630. RCR40213
   ATP [cytosol] + cholesterol [cytosol] + H2O [cytosol] => ADP [cytosol] + cholesterol [compartment s] + Pi [cytosol]
   Genes: 114628 or 155192 or 313210 or 85264
   Evidence: PMID 12663868, 16622704, 17404808

2631. RCR20883
   GMP [cytosol] <=> GMP [Golgi apparatus]
   Evidence: PMID 7706277

2632. RCR20887
   GDP-L-fucose [cytosol] + GMP [Golgi apparatus] <=> GDP-L-fucose [Golgi apparatus] + GMP [cytosol]
   Genes: 311204
   Evidence: PMID 11326279, 11326280

2633. RCR20967
   inositol [cytosol] => inositol [endoplasmic reticulum]
   Evidence: PMID 10785372, 1313850, 1992775, 3085711, 7822436, 8240303

2634. RCR20989
   estradiol-17beta 3-glucuronide [cytosol] <=> estradiol-17beta 3-glucuronide [endoplasmic reticulum]
   Genes: 84511 or 58978 or 171144 or 80900 or 50572

2635. RCR21062
   deoxyguanosine [cytosol] => deoxyguanosine [mitochondrion]
   Genes: 63997 or 65194 or 100911721
   Evidence: PMID 12006583, 16595656, 17187757, 3566277, 3696164

2636. RCR21071
   dopamine [cytosol] + H+ [cytosol] => dopamine [mitochondrion] + H+ [mitochondrion]
   Genes: 288499

2637. RCR21072
   deoxycytidine [cytosol] <=> deoxycytidine [mitochondrion]
   Genes: 63997 or 65194 or 100911721
   Evidence: PMID 12838422, 12006583, 14747464, 16595656, 17187757, 17279066, 7479738

2638. RCR21086
   deoxycytidine [cytosol] <=> deoxycytidine [nucleus]
   Genes: 63997 or 65194 or 100911721
   Evidence: PMID 12838422, 12006583, 14747464, 16595656, 17187757, 17279066, 7479738

2639. RCR21112
   dopamine [cytosol] <=> dopamine [Golgi apparatus]
   Genes: 288499

2640. RCR21115
   zinc [cytosol] => zinc [Golgi apparatus]
   Genes: 310801 or 298786

2641. RCR21131
   zinc [cytosol] <=> zinc [endoplasmic reticulum]
   Genes: 294281

2642. RCR40054
   adenosine [cytosol] <=> adenosine [compartment s]
   Genes: 63997 or 65194 or 288499 or 100911721
   Evidence: PMID 12838422, 12006583, 14747464, 16595656, 17187757, 17279066, 7479738, 10722669

2643. RCR40437, EC 2.3.1.85
   adenosine [cytosol] + inosine [compartment s] <=> adenosine [compartment s] + inosine [cytosol]
   Genes: 50671
   Evidence: PMID 1550832, 8438778

2644. RCR40974
   adenosine [compartment s] + Na+ [compartment s] => adenosine [cytosol] + Na+ [cytosol]
   Genes: 116642 or 60423 or 140944
   Evidence: PMID 12856181, 10772724

2645. RCR41511
   adenosine [compartment s] + 2 Na+ [compartment s] => adenosine [cytosol] + 2 Na+ [cytosol]
   Genes: 140944
   Evidence: PMID 12856181

2646. RCR40468
   inosine [cytosol] <=> inosine [compartment s]
   Genes: 63997 or 65194 or 100911721
   Evidence: PMID 12838422, 12006583, 14747464, 16595656, 17187757, 17279066, 7479738, 10722669

2647. RCR41509
   inosine [compartment s] + Na+ [compartment s] => inosine [cytosol] + Na+ [cytosol]
   Genes: 60423 or 140944
   Evidence: PMID 12856181, 10772724

2648. RCR41513
   inosine [compartment s] + 2 Na+ [compartment s] => inosine [cytosol] + 2 Na+ [cytosol]
   Genes: 140944
   Evidence: PMID 12856181

2649. RCR40143
   ascorbate [cytosol] <=> ascorbate [compartment s]

2650. RCR40989
   ascorbate [compartment s] + Na+ [compartment s] => ascorbate [cytosol] + Na+ [cytosol]
   Genes: 50621 or 50622
   Evidence: PMID 14977409

2651. RCR41506
   ascorbate [compartment s] + 2 Na+ [compartment s] => ascorbate [cytosol] + 2 Na+ [cytosol]
   Genes: 50621 or 50622
   Evidence: PMID 12845532

2652. RCR40148
   fructose [cytosol] <=> fructose [compartment s]
   Genes: 85256 or 65197 or 100362644 or 25351 or 501925
   Evidence: PMID 12750891, 10821868, 10860996, 11583593, 11780753, 11882499, 12135767, 15033637, 1634504, 1695905, 1701966, 2182619, 3399500, 8419132, 9770484

2653. RCR41581
   fructose [compartment s] + Na+ [compartment s] => fructose [cytosol] + Na+ [cytosol]
   Genes: 366441
   Evidence: PMID 12748858, 15607332

2654. RCR40219
   deoxyuridine [cytosol] <=> deoxyuridine [compartment s]
   Genes: 63997 or 65194 or 100911721
   Evidence: PMID 12838422, 12006583, 14747464, 16595656, 17187757, 17279066, 7479738, 10899995

2655. RCR41508
   deoxyuridine [compartment s] + Na+ [compartment s] => deoxyuridine [cytosol] + Na+ [cytosol]
   Genes: 116642 or 60423 or 140944
   Evidence: PMID 12856181, 10772724

2656. RCR41518
   deoxyuridine [compartment s] + 2 Na+ [compartment s] => deoxyuridine [cytosol] + 2 Na+ [cytosol]
   Genes: 140944
   Evidence: PMID 12856181, 10772724

2657. RCR40264
   H+ [compartment s] + zinc [compartment s] => H+ [cytosol] + zinc [cytosol]
   Genes: 25715 or 291733 or 300051 or 295455 or 314637 or 361986 or 306009 or 305846 or 307811 or 362812 or 363229
   Evidence: PMID 14530970

2658. RCR40278
   zinc [cytosol] => zinc [compartment s]
   Genes: 58976
   Evidence: PMID 12748859

2659. RCR40277
   deoxyinosine [cytosol] => deoxyinosine [compartment s]
   Genes: 63997 or 65194 or 100911721
   Evidence: PMID 12838422, 12006583, 14747464, 16595656, 17187757, 17279066, 7479738, 10899995

2660. RCR41510
   deoxyinosine [compartment s] + Na+ [compartment s] => deoxyinosine [cytosol] + Na+ [cytosol]
   Genes: 60423 or 140944
   Evidence: PMID 12856181, 10772724

2661. RCR41521
   deoxyinosine [compartment s] + 2 Na+ [compartment s] => deoxyinosine [cytosol] + 2 Na+ [cytosol]
   Genes: 140944
   Evidence: PMID 12856181, 10772724

2662. RCR40279
   riboflavin [cytosol] <=> riboflavin [compartment s]
   Evidence: PMID 10049700, 10574970, 11389679, 11557028, 11564694, 12824232, 12930836, 14574404, 16288981, 911815

2663. RCR40301
   ATP [cytosol] + H2O [cytosol] + riboflavin [compartment s] => ADP [cytosol] + Pi [cytosol] + riboflavin [cytosol]

2664. RCR40308
   creatinine [cytosol] <=> creatinine [compartment s]
   Genes: 29503

2665. RCR40311
   creatinine [compartment s] + H+ [compartment s] => creatinine [cytosol] + H+ [cytosol]
   Genes: 360539 or 497921

2666. RCR40344
   guanidine [cytosol] <=> guanidine [compartment s]
   Genes: 24904 or 29504

2667. RCR40345
   guanidine [compartment s] + H+ [compartment s] => guanidine [cytosol] + H+ [cytosol]
   Genes: 360539 or 497921

2668. RCR40346
   metformin [cytosol] <=> metformin [compartment s]
   Genes: 24904 or 29503

2669. RCR40347
   H+ [compartment s] + metformin [compartment s] => H+ [cytosol] + metformin [cytosol]
   Genes: 360539 or 497921

2670. RCR40440
   inositol [cytosol] <=> inositol [compartment s]
   Genes: 171147
   Evidence: PMID 10785372, 1313850, 1992775, 3085711, 7822436, 8240303

2671. RCR40899
   H+ [compartment s] + inositol [compartment s] => H+ [cytosol] + inositol [cytosol]
   Genes: 171147
   Evidence: PMID 11500374, 12750891

2672. RCR41588
   inositol [compartment s] + Na+ [compartment s] => inositol [cytosol] + Na+ [cytosol]
   Genes: 114507
   Evidence: PMID 12748858, 1372904, 15546855, 7537337, 7789985

2673. RCR41589
   inositol [compartment s] + 2 Na+ [compartment s] => inositol [cytosol] + 2 Na+ [cytosol]
   Genes: 252854 or 114507
   Evidence: PMID 12039040, 12133831

2674. RCR40453
   creatine [cytosol] <=> creatine [compartment s]
   Evidence: PMID 11165387, 12110547, 12145274, 15918910, 3896131, 9386672

2675. RCR41569
   creatine [compartment s] + 2 Na+ [compartment s] => creatine [cytosol] + 2 Na+ [cytosol]
   Genes: 50690
   Evidence: PMID 12719981

2676. RCR40459
   cytidine [cytosol] <=> cytidine [compartment s]
   Genes: 63997 or 65194 or 100911721
   Evidence: PMID 12838422, 12006583, 14747464, 16595656, 17187757, 17279066, 7479738, 10722669

2677. RCR40991
   cytidine [compartment s] + Na+ [compartment s] => cytidine [cytosol] + Na+ [cytosol]
   Genes: 116642
   Evidence: PMID 12856181, 10772724

2678. RCR41517
   cytidine [compartment s] + 2 Na+ [compartment s] => cytidine [cytosol] + 2 Na+ [cytosol]
   Genes: 140944
   Evidence: PMID 12856181

2679. RCR40465
   thymidine [cytosol] <=> thymidine [compartment s]
   Genes: 63997 or 65194 or 100911721
   Evidence: PMID 12838422, 12006583, 14747464, 16595656, 17187757, 17279066, 7479738, 10722669, 9693094

2680. RCR40986
   Na+ [compartment s] + thymidine [compartment s] => Na+ [cytosol] + thymidine [cytosol]
   Genes: 116642
   Evidence: PMID 12856181, 10772724

2681. RCR41512
   2 Na+ [compartment s] + thymidine [compartment s] => 2 Na+ [cytosol] + thymidine [cytosol]
   Genes: 140944
   Evidence: PMID 12856181

2682. RCR40466
   uridine [cytosol] <=> uridine [compartment s]
   Genes: 63997 or 65194 or 100911721
   Evidence: PMID 12838422, 12006583, 14747464, 16595656, 17187757, 17279066, 7479738, 10722669

2683. RCR41507
   Na+ [compartment s] + uridine [compartment s] => Na+ [cytosol] + uridine [cytosol]
   Genes: 116642 or 60423
   Evidence: PMID 12856181, 10772724

2684. RCR41514
   2 Na+ [compartment s] + uridine [compartment s] => 2 Na+ [cytosol] + uridine [cytosol]
   Genes: 140944
   Evidence: PMID 12856181

2685. RCR40527
   Fe2+ [compartment s] + H+ [compartment s] => Fe2+ [cytosol] + H+ [cytosol]
   Genes: 25715 or 170840 or 316519
   Evidence: PMID 14530970

2686. RCR40897
   Fe2+ [cytosol] => Fe2+ [compartment s]
   Genes: 170840
   Evidence: PMID 12440707

2687. RCR40553
   HCO3- [cytosol] + S-glutathionyl-ethacrynic acid [cytosol] + sulfoglycolithocholate [compartment s] => HCO3- [compartment s] + S-glutathionyl-ethacrynic acid [compartment s] + sulfoglycolithocholate [cytosol]
   Genes: 58978 and (50572 or 80900)
   Evidence: PMID 11076394, 11076396, 14579113

2688. RCR40554
   glutathionyl-leukotriene C4 [cytosol] + HCO3- [cytosol] + sulfochenodeoxycholate [compartment s] => glutathionyl-leukotriene C4 [compartment s] + HCO3- [compartment s] + sulfochenodeoxycholate [cytosol]
   Genes: 58978 and (50572 or 80900)
   Evidence: PMID 11076394, 11076396, 14579113

2689. RCR40555
   HCO3- [cytosol] + S-glutathionyl-2-4-dinitrobenzene [cytosol] + sulfochenodeoxycholate [compartment s] => HCO3- [compartment s] + S-glutathionyl-2-4-dinitrobenzene [compartment s] + sulfochenodeoxycholate [cytosol]
   Genes: 58978 and (50572 or 80900)
   Evidence: PMID 11076394, 11076396, 14579113

2690. RCR40556
   HCO3- [cytosol] + S-glutathionyl-ethacrynic acid [cytosol] + sulfochenodeoxycholate [compartment s] => HCO3- [compartment s] + S-glutathionyl-ethacrynic acid [compartment s] + sulfochenodeoxycholate [cytosol]
   Genes: 58978 and (50572 or 80900)
   Evidence: PMID 11076394, 11076396, 14579113

2691. RCR40567
   bilirubin [compartment s] + glutathionyl-leukotriene C4 [cytosol] + HCO3- [cytosol] => bilirubin [cytosol] + glutathionyl-leukotriene C4 [compartment s] + HCO3- [compartment s]
   Genes: 58978 and (50572 or 80900)
   Evidence: PMID 14579113, 11076396

2692. RCR40568
   bilirubin [compartment s] + HCO3- [cytosol] + S-glutathionyl-2-4-dinitrobenzene [cytosol] => bilirubin [cytosol] + HCO3- [compartment s] + S-glutathionyl-2-4-dinitrobenzene [compartment s]
   Genes: 58978 and (50572 or 80900)
   Evidence: PMID 14579113, 11076396

2693. RCR40569
   bilirubin [compartment s] + HCO3- [cytosol] + S-glutathionyl-ethacrynic acid [cytosol] => bilirubin [cytosol] + HCO3- [compartment s] + S-glutathionyl-ethacrynic acid [compartment s]
   Genes: 58978 and (50572 or 80900)
   Evidence: PMID 14579113, 11076396

2694. RCR40582
   estrone 3-sulfate [compartment s] + HCO3- [cytosol] => estrone 3-sulfate [cytosol] + HCO3- [compartment s]
   Genes: 140860 or 140915 or 84511 or 58978 or 171144 or 80900 or 50572
   Evidence: PMID 12507753, 9007731, 9334206

2695. RCR40583
   estrone 3-sulfate [compartment s] + glutathionyl-leukotriene C4 [cytosol] + HCO3- [cytosol] => estrone 3-sulfate [cytosol] + glutathionyl-leukotriene C4 [compartment s] + HCO3- [compartment s]
   Genes: 58978
   Evidence: PMID 14579113, 11076396

2696. RCR40584
   estrone 3-sulfate [compartment s] + HCO3- [cytosol] + S-glutathionyl-2-4-dinitrobenzene [cytosol] => estrone 3-sulfate [cytosol] + HCO3- [compartment s] + S-glutathionyl-2-4-dinitrobenzene [compartment s]
   Genes: 58978
   Evidence: PMID 14579113, 11076396

2697. RCR40585
   estrone 3-sulfate [compartment s] + HCO3- [cytosol] + S-glutathionyl-ethacrynic acid [cytosol] => estrone 3-sulfate [cytosol] + HCO3- [compartment s] + S-glutathionyl-ethacrynic acid [compartment s]
   Genes: 58978
   Evidence: PMID 14579113, 11076396

2698. RCR40586
   dehydroepiandrosterone sulfate [compartment s] + glutathionyl-leukotriene C4 [cytosol] + HCO3- [cytosol] => dehydroepiandrosterone sulfate [cytosol] + glutathionyl-leukotriene C4 [compartment s] + HCO3- [compartment s]
   Genes: 58978
   Evidence: PMID 14579113, 11076396

2699. RCR40587
   dehydroepiandrosterone sulfate [compartment s] + HCO3- [cytosol] + S-glutathionyl-2-4-dinitrobenzene [cytosol] => dehydroepiandrosterone sulfate [cytosol] + HCO3- [compartment s] + S-glutathionyl-2-4-dinitrobenzene [compartment s]
   Genes: 58978
   Evidence: PMID 14579113, 11076396

2700. RCR40588
   dehydroepiandrosterone sulfate [compartment s] + HCO3- [cytosol] + S-glutathionyl-ethacrynic acid [cytosol] => dehydroepiandrosterone sulfate [cytosol] + HCO3- [compartment s] + S-glutathionyl-ethacrynic acid [compartment s]
   Genes: 58978
   Evidence: PMID 14579113, 11076396

2701. RCR40637
   glutathionyl-leukotriene C4 [cytosol] + HCO3- [cytosol] + prostaglandin D2 [compartment s] => glutathionyl-leukotriene C4 [compartment s] + HCO3- [compartment s] + prostaglandin D2 [cytosol]
   Genes: 58978
   Evidence: PMID 14579113, 11076396

2702. RCR40638
   HCO3- [cytosol] + prostaglandin D2 [compartment s] + S-glutathionyl-2-4-dinitrobenzene [cytosol] => HCO3- [compartment s] + prostaglandin D2 [cytosol] + S-glutathionyl-2-4-dinitrobenzene [compartment s]
   Genes: 58978
   Evidence: PMID 14579113, 11076396

2703. RCR40639
   HCO3- [cytosol] + prostaglandin D2 [compartment s] + S-glutathionyl-ethacrynic acid [cytosol] => HCO3- [compartment s] + prostaglandin D2 [cytosol] + S-glutathionyl-ethacrynic acid [compartment s]
   Genes: 58978
   Evidence: PMID 14579113, 11076396

2704. RCR40652
   glutathionyl-leukotriene C4 [cytosol] + HCO3- [cytosol] + prostaglandin F2alpha [compartment s] => glutathionyl-leukotriene C4 [compartment s] + HCO3- [compartment s] + prostaglandin F2alpha [cytosol]
   Genes: 58978
   Evidence: PMID 14579113, 11076396

2705. RCR40653
   HCO3- [cytosol] + prostaglandin F2alpha [compartment s] + S-glutathionyl-2-4-dinitrobenzene [cytosol] => HCO3- [compartment s] + prostaglandin F2alpha [cytosol] + S-glutathionyl-2-4-dinitrobenzene [compartment s]
   Genes: 58978
   Evidence: PMID 14579113, 11076396

2706. RCR40654
   HCO3- [cytosol] + prostaglandin F2alpha [compartment s] + S-glutathionyl-ethacrynic acid [cytosol] => HCO3- [compartment s] + prostaglandin F2alpha [cytosol] + S-glutathionyl-ethacrynic acid [compartment s]
   Genes: 58978
   Evidence: PMID 14579113, 11076396

2707. RCR40740
   ATP [cytosol] + estradiol-17beta 3-glucuronide [cytosol] + H2O [cytosol] => ADP [cytosol] + estradiol-17beta 3-glucuronide [compartment s] + Pi [cytosol]
   Genes: 170924

2708. RCR40741
   estradiol-17beta 3-glucuronide [compartment s] + HCO3- [cytosol] => estradiol-17beta 3-glucuronide [cytosol] + HCO3- [compartment s]
   Genes: 84511 or 58978 or 171144 or 80900 or 50572
   Evidence: PMID 12507753, 9007731, 9334206

2709. RCR40838
   bilirubin [compartment s] + HCO3- [cytosol] => bilirubin [cytosol] + HCO3- [compartment s]
   Genes: 58978
   Evidence: PMID 10358072, 12507753, 9334206 Closed in the default model.

2710. RCR40854
   dehydroepiandrosterone sulfate [compartment s] + HCO3- [cytosol] => dehydroepiandrosterone sulfate [cytosol] + HCO3- [compartment s]
   Genes: 140860 or 58978 or 80900 or 50572
   Evidence: PMID 12507753, 9007731, 9334206

2711. RCR40879
   HCO3- [cytosol] + prostaglandin D2 [compartment s] => HCO3- [compartment s] + prostaglandin D2 [cytosol]
   Genes: 24546
   Evidence: PMID 12507753, 8787677, 9334206 Closed in the default model.

2712. RCR40893
   hyodeoxycholate [cytosol] => hyodeoxycholate [compartment s]
   Note: thermodynamically infeasible transport Closed in the default model.

2713. RCR90171
   hyodeoxycholate [compartment s] + 2 Na+ [compartment s] => hyodeoxycholate [cytosol] + 2 Na+ [cytosol]
   Genes: 24777
   Evidence: PMID 17404808, 19498215

2714. RCR90167
   ATP [cytosol] + H2O [cytosol] + hyodeoxycholate [cytosol] => ADP [cytosol] + hyodeoxycholate [compartment s] + Pi [cytosol]
   Genes: 83569 or 140668
   Evidence: PMID 17404808, 19498215

2715. RCR40967
   dopamine [compartment s] + glutathionyl-leukotriene C4 [cytosol] + HCO3- [cytosol] => dopamine [cytosol] + glutathionyl-leukotriene C4 [compartment s] + HCO3- [compartment s]
   Genes: 58978 and (50572 or 80900)
   Evidence: PMID 14579113

2716. RCR41541
   dopamine [cytosol] <=> dopamine [compartment s]
   Genes: 24904 or 29503 or 29504 or 288499
   Evidence: PMID 12883891

2717. RCR40968
   dopamine [compartment s] + HCO3- [cytosol] + S-glutathionyl-2-4-dinitrobenzene [cytosol] => dopamine [cytosol] + HCO3- [compartment s] + S-glutathionyl-2-4-dinitrobenzene [compartment s]
   Genes: 58978 and (50572 or 80900)
   Evidence: PMID 14579113

2718. RCR41548
   2 ATP [cytosol] + 3 dopamine [cytosol] + 2 H2O [cytosol] => 2 ADP [cytosol] + 3 dopamine [compartment s] + 2 Pi [cytosol]
   Genes: 25549 or 25693

2719. RCR40969
   dopamine [compartment s] + HCO3- [cytosol] + S-glutathionyl-ethacrynic acid [cytosol] => dopamine [cytosol] + HCO3- [compartment s] + S-glutathionyl-ethacrynic acid [compartment s]
   Genes: 58978 and (50572 or 80900)
   Evidence: PMID 14579113

2720. RCR41502
   dopamine [compartment s] + GSH [cytosol] + HCO3- [cytosol] => dopamine [cytosol] + GSH [compartment s] + HCO3- [compartment s]
   Genes: 58978 and (50572 or 80900)
   Evidence: PMID 14579113

2721. RCR41542
   dopamine [compartment s] + 2 Na+ [compartment s] => dopamine [cytosol] + 2 Na+ [cytosol]
   Genes: 24898 or 83511
   Evidence: PMID 12719981

2722. RCR41629
   dopamine [compartment s] + Na+ [compartment s] => dopamine [cytosol] + Na+ [cytosol]
   Genes: 24898
   Evidence: PMID 12719981

2723. RCR40992
   deoxyadenosine [compartment s] + Na+ [compartment s] => deoxyadenosine [cytosol] + Na+ [cytosol]
   Genes: 116642
   Evidence: PMID 12856181, 10772724

2724. RCR41523
   deoxyadenosine [cytosol] <=> deoxyadenosine [compartment s]
   Genes: 63997 or 65194 or 100911721
   Evidence: PMID 12838422, 12006583, 14747464, 16595656, 17187757, 17279066, 7479738

2725. RCR41519
   deoxyadenosine [compartment s] + 2 Na+ [compartment s] => deoxyadenosine [cytosol] + 2 Na+ [cytosol]
   Genes: 140944
   Evidence: PMID 12856181

2726. RCR40993
   deoxycytidine [compartment s] + Na+ [compartment s] => deoxycytidine [cytosol] + Na+ [cytosol]
   Genes: 116642
   Evidence: PMID 12856181, 10772724

2727. RCR41524
   deoxycytidine [cytosol] <=> deoxycytidine [compartment s]
   Genes: 63997 or 65194 or 100911721
   Evidence: PMID 12838422, 12006583, 14747464, 16595656, 17187757, 17279066, 7479738, 10899995

2728. RCR41520
   deoxycytidine [compartment s] + 2 Na+ [compartment s] => deoxycytidine [cytosol] + 2 Na+ [cytosol]
   Genes: 140944
   Evidence: PMID 12856181, 10772724

2729. RCR40994
   deoxyguanosine [compartment s] + Na+ [compartment s] => deoxyguanosine [cytosol] + Na+ [cytosol]
   Genes: 60423
   Evidence: PMID 12856181, 10772724

2730. RCR41522
   deoxyguanosine [cytosol] <=> deoxyguanosine [compartment s]
   Genes: 63997 or 65194 or 100911721
   Evidence: PMID 12838422, 12006583, 14747464, 16595656, 17187757, 17279066, 7479738, 10899995

2731. RCR41515
   deoxyguanosine [compartment s] + 2 Na+ [compartment s] => deoxyguanosine [cytosol] + 2 Na+ [cytosol]
   Genes: 140944
   Evidence: PMID 12856181, 10772724

2732. RCR41026
   HCO3- [cytosol] + Na+ [cytosol] => HCO3- [compartment s] + Na+ [compartment s]
   Genes: 117955
   Evidence: PMID 10993873, 14722772 Closed in the default model.

2733. RCR41031
   glycoursodeoxycholate [compartment s] + 2 Na+ [compartment s] => glycoursodeoxycholate [cytosol] + 2 Na+ [cytosol]
   Genes: 24777
   Evidence: PMID 11076396, 11819755, 17404808, 6384004

2734. RCR90142
   ATP [cytosol] + glycoursodeoxycholate [cytosol] + H2O [cytosol] => ADP [cytosol] + glycoursodeoxycholate [compartment s] + Pi [cytosol]
   Genes: 83569 or 140668
   Evidence: PMID 17404808, 19498215

2735. RCR41479
   glycoursodeoxycholate [compartment s] + GSH [cytosol] + HCO3- [cytosol] => glycoursodeoxycholate [cytosol] + GSH [compartment s] + HCO3- [compartment s]
   Genes: 58978 and (50572 or 80900)
   Evidence: PMID 11076394, 11076396, 14579113

2736. RCR41487
   glutathionyl-leukotriene C4 [cytosol] + glycoursodeoxycholate [compartment s] + HCO3- [cytosol] => glutathionyl-leukotriene C4 [compartment s] + glycoursodeoxycholate [cytosol] + HCO3- [compartment s]
   Genes: 58978 and (50572 or 80900)
   Evidence: PMID 11076394, 11076396, 14579113

2737. RCR41488
   glycoursodeoxycholate [compartment s] + HCO3- [cytosol] + S-glutathionyl-2-4-dinitrobenzene [cytosol] => glycoursodeoxycholate [cytosol] + HCO3- [compartment s] + S-glutathionyl-2-4-dinitrobenzene [compartment s]
   Genes: 58978 and (50572 or 80900)
   Evidence: PMID 11076394, 11076396, 14579113

2738. RCR41489
   glycoursodeoxycholate [compartment s] + HCO3- [cytosol] + S-glutathionyl-ethacrynic acid [cytosol] => glycoursodeoxycholate [cytosol] + HCO3- [compartment s] + S-glutathionyl-ethacrynic acid [compartment s]
   Genes: 58978 and (50572 or 80900)
   Evidence: PMID 11076394, 11076396, 14579113

2739. RCR41034
   HCO3- [cytosol] + 2 Na+ [cytosol] => HCO3- [compartment s] + 2 Na+ [compartment s]
   Genes: 84484 or 297386
   Evidence: PMID 14722772 Closed in the default model.

2740. RCR41475
   triiodothyronine [cytosol] <=> triiodothyronine [compartment s]
   Genes: 259248
   Evidence: PMID 12883891, 12856180, 11023036, 1554704, 18021224, 4553030, 793184, 8725559, 8781017, 12739169, 12871948, 7981683

2741. RCR41493
   HCO3- [cytosol] + triiodothyronine [compartment s] => HCO3- [compartment s] + triiodothyronine [cytosol]
   Genes: 84511 or 58978 or 171144 or 80900 or 50572
   Evidence: PMID 12507753, 9007731, 9334206

2742. RCR41494
   GSH [cytosol] + HCO3- [cytosol] + triiodothyronine [compartment s] => GSH [compartment s] + HCO3- [compartment s] + triiodothyronine [cytosol]
   Genes: 58978 and (50572 or 80900)
   Evidence: PMID 11076394, 11076396, 14579113

2743. RCR41496
   glutathionyl-leukotriene C4 [cytosol] + HCO3- [cytosol] + triiodothyronine [compartment s] => glutathionyl-leukotriene C4 [compartment s] + HCO3- [compartment s] + triiodothyronine [cytosol]
   Genes: 58978 and (50572 or 80900)
   Evidence: PMID 14579113, 11076396

2744. RCR41497
   HCO3- [cytosol] + S-glutathionyl-2-4-dinitrobenzene [cytosol] + triiodothyronine [compartment s] => HCO3- [compartment s] + S-glutathionyl-2-4-dinitrobenzene [compartment s] + triiodothyronine [cytosol]
   Genes: 58978 and (50572 or 80900)
   Evidence: PMID 14579113, 11076396

2745. RCR41498
   HCO3- [cytosol] + S-glutathionyl-ethacrynic acid [cytosol] + triiodothyronine [compartment s] => HCO3- [compartment s] + S-glutathionyl-ethacrynic acid [compartment s] + triiodothyronine [cytosol]
   Genes: 58978 and (50572 or 80900)
   Evidence: PMID 14579113, 11076396

2746. RCR41480
   GSH [cytosol] + HCO3- [cytosol] + sulfotaurolithocholate [compartment s] => GSH [compartment s] + HCO3- [compartment s] + sulfotaurolithocholate [cytosol]
   Genes: 58978 and (50572 or 80900)
   Evidence: PMID 11076394, 11076396, 14579113

2747. RCR41533
   ATP [cytosol] + H2O [cytosol] + sulfotaurolithocholate [cytosol] => ADP [cytosol] + Pi [cytosol] + sulfotaurolithocholate [compartment s]
   Genes: 24565
   Evidence: PMID 17404808

2748. RCR41490
   glutathionyl-leukotriene C4 [cytosol] + HCO3- [cytosol] + sulfotaurolithocholate [compartment s] => glutathionyl-leukotriene C4 [compartment s] + HCO3- [compartment s] + sulfotaurolithocholate [cytosol]
   Genes: 58978 and (50572 or 80900)
   Evidence: PMID 11076394, 11076396, 14579113

2749. RCR41491
   HCO3- [cytosol] + S-glutathionyl-2-4-dinitrobenzene [cytosol] + sulfotaurolithocholate [compartment s] => HCO3- [compartment s] + S-glutathionyl-2-4-dinitrobenzene [compartment s] + sulfotaurolithocholate [cytosol]
   Genes: 58978 and (50572 or 80900)
   Evidence: PMID 11076394, 11076396, 14579113

2750. RCR41492
   HCO3- [cytosol] + S-glutathionyl-ethacrynic acid [cytosol] + sulfotaurolithocholate [compartment s] => HCO3- [compartment s] + S-glutathionyl-ethacrynic acid [compartment s] + sulfotaurolithocholate [cytosol]
   Genes: 58978 and (50572 or 80900)
   Evidence: PMID 11076394, 11076396, 14579113

2751. RCR41634
   Na+ [compartment s] + sulfotaurolithocholate [compartment s] => Na+ [cytosol] + sulfotaurolithocholate [cytosol]
   Genes: 289459

2752. RCR41481
   glutathionyl-leukotriene C4 [cytosol] + HCO3- [cytosol] + taurolithocholate [compartment s] => glutathionyl-leukotriene C4 [compartment s] + HCO3- [compartment s] + taurolithocholate [cytosol]
   Genes: 58978 and (50572 or 80900)
   Evidence: PMID 11076394, 11076396, 14579113

2753. RCR41482
   HCO3- [cytosol] + S-glutathionyl-2-4-dinitrobenzene [cytosol] + taurolithocholate [compartment s] => HCO3- [compartment s] + S-glutathionyl-2-4-dinitrobenzene [compartment s] + taurolithocholate [cytosol]
   Genes: 58978 and (50572 or 80900)
   Evidence: PMID 11076394, 11076396, 14579113

2754. RCR41483
   HCO3- [cytosol] + S-glutathionyl-ethacrynic acid [cytosol] + taurolithocholate [compartment s] => HCO3- [compartment s] + S-glutathionyl-ethacrynic acid [compartment s] + taurolithocholate [cytosol]
   Genes: 58978 and (50572 or 80900)
   Evidence: PMID 11076394, 11076396, 14579113

2755. RCR41484
   glutathionyl-leukotriene C4 [cytosol] + glycolithocholate [compartment s] + HCO3- [cytosol] => glutathionyl-leukotriene C4 [compartment s] + glycolithocholate [cytosol] + HCO3- [compartment s]
   Genes: 58978 and (50572 or 80900)
   Evidence: PMID 11076394, 11076396, 14579113

2756. RCR41485
   glycolithocholate [compartment s] + HCO3- [cytosol] + S-glutathionyl-2-4-dinitrobenzene [cytosol] => glycolithocholate [cytosol] + HCO3- [compartment s] + S-glutathionyl-2-4-dinitrobenzene [compartment s]
   Genes: 58978 and (50572 or 80900)
   Evidence: PMID 11076394, 11076396, 14579113

2757. RCR41486
   glycolithocholate [compartment s] + HCO3- [cytosol] + S-glutathionyl-ethacrynic acid [cytosol] => glycolithocholate [cytosol] + HCO3- [compartment s] + S-glutathionyl-ethacrynic acid [compartment s]
   Genes: 58978 and (50572 or 80900)
   Evidence: PMID 11076394, 11076396, 14579113

2758. RCR41495
   GSH [cytosol] + HCO3- [cytosol] + reverse triiodthyronine [compartment s] => GSH [compartment s] + HCO3- [compartment s] + reverse triiodthyronine [cytosol]
   Genes: 58978 and (50572 or 80900)
   Evidence: PMID 11076394, 11076396, 14579113

2759. RCR41505
   reverse triiodthyronine [cytosol] <=> reverse triiodthyronine [compartment s]
   Genes: 84511 or 171144 or 58978
   Evidence: PMID 12883891, 12856180, 11023036, 1554704, 18021224, 4553030, 793184, 8725559, 8781017, 12739169

2760. RCR41499
   glutathionyl-leukotriene C4 [cytosol] + HCO3- [cytosol] + reverse triiodthyronine [compartment s] => glutathionyl-leukotriene C4 [compartment s] + HCO3- [compartment s] + reverse triiodthyronine [cytosol]
   Genes: 58978 and (50572 or 80900)
   Evidence: PMID 14579113, 11076396

2761. RCR41500
   HCO3- [cytosol] + reverse triiodthyronine [compartment s] + S-glutathionyl-2-4-dinitrobenzene [cytosol] => HCO3- [compartment s] + reverse triiodthyronine [cytosol] + S-glutathionyl-2-4-dinitrobenzene [compartment s]
   Genes: 58978 and (50572 or 80900)
   Evidence: PMID 14579113, 11076396

2762. RCR41501
   HCO3- [cytosol] + reverse triiodthyronine [compartment s] + S-glutathionyl-ethacrynic acid [cytosol] => HCO3- [compartment s] + reverse triiodthyronine [cytosol] + S-glutathionyl-ethacrynic acid [compartment s]
   Genes: 58978 and (50572 or 80900)
   Evidence: PMID 14579113, 11076396

2763. RCR41565
   3 HCO3- [cytosol] + Na+ [cytosol] => 3 HCO3- [compartment s] + Na+ [compartment s]
   Genes: 117955 or 84484 or 297386 or 266612
   Evidence: PMID 11875267, 18077606 Closed in the default model.

2764. RCR90076
   deoxycholic acid [cytosol] + ATP [cytosol] + H2O [cytosol] => deoxycholic acid [compartment s] + ADP [cytosol] + Pi [cytosol]
   Genes: 83569 or 140668
   Evidence: PMID 17404808, 19498215

2765. RCR90190
   deoxycholic acid [compartment s] + 2 Na+ [compartment s] => deoxycholic acid [cytosol] + 2 Na+ [cytosol]
   Evidence: PMID 17404808, 19498215

2766. RCR90081
   ATP [cytosol] + H2O [cytosol] + omega-muricholic acid [cytosol] => ADP [cytosol] + Pi [cytosol] + omega-muricholic acid [compartment s]
   Genes: 83569 or 140668
   Evidence: PMID 17404808, 19498215

2767. RCR90158
   2 Na+ [compartment s] + omega-muricholic acid [compartment s] => 2 Na+ [cytosol] + omega-muricholic acid [cytosol]
   Genes: 24777
   Evidence: PMID 17404808, 19498215

2768. RCR90106
   ATP [cytosol] + H2O [cytosol] + hyocholic acid [cytosol] => ADP [cytosol] + Pi [cytosol] + hyocholic acid [compartment s]
   Genes: 83569 or 140668
   Evidence: PMID 17404808, 19498215

2769. RCR90160
   2 Na+ [compartment s] + hyocholic acid [compartment s] => 2 Na+ [cytosol] + hyocholic acid [cytosol]
   Genes: 24777
   Evidence: PMID 17404808, 19498215

2770. RCR90113
   ATP [cytosol] + H2O [cytosol] + dehydrocholic acid [cytosol] => ADP [cytosol] + Pi [cytosol] + dehydrocholic acid [compartment s]
   Genes: 83569 or 140668
   Evidence: PMID 17404808, 19498215

2771. RCR90161
   2 Na+ [compartment s] + dehydrocholic acid [compartment s] => 2 Na+ [cytosol] + dehydrocholic acid [cytosol]
   Genes: 24777
   Evidence: PMID 17404808, 19498215

2772. RCR90168
   ATP [cytosol] + H2O [cytosol] + tauro-hyodeoxycholic acid [cytosol] => ADP [cytosol] + Pi [cytosol] + tauro-hyodeoxycholic acid [compartment s]
   Genes: 83569 or 140668
   Evidence: PMID 17404808, 19498215

2773. RCR90170
   2 Na+ [compartment s] + tauro-hyodeoxycholic acid [compartment s] => 2 Na+ [cytosol] + tauro-hyodeoxycholic acid [cytosol]
   Genes: 24777
   Evidence: PMID 17404808, 19498215

2774. RCR90181
   ATP [cytosol] + H2O [cytosol] + taurodeoxycholate [cytosol] => ADP [cytosol] + Pi [cytosol] + taurodeoxycholate [compartment s]
   Genes: 83569 or 140668
   Evidence: PMID 17404808, 19498215

2775. RCR90182
   2 Na+ [compartment s] + taurodeoxycholate [compartment s] => 2 Na+ [cytosol] + taurodeoxycholate [cytosol]
   Genes: 24777
   Evidence: PMID 17404808, 19498215